One subsystem of Path2Models BMID000000141159, a genome-scale metabolic model of Bacteroides fragilis (strain YCH46): 19 reactions and 26 genes.
The model assigns no subsystems; reactions are grouped by the KEGG pathway of their KEGG reaction, so a group may be only a fragment of its pathway. Arrows are two-way because the pipeline did not curate directions.

reaction | equation | compartment | EC | gene rule | PMID
alpha-D-Glucose 6-phosphate ketol-isomerase | beta-D-fructofuranose 6-phosphate(2-) <=> alpha-D-glucose 6-phosphate(2-) | intracellular | 5.3.1.9 | BF3812 | -
ATP:alpha-D-glucose 6-phosphotransferase | H(+) + alpha-D-glucose 6-phosphate(2-) + ADP <=> ATP + alpha-D-glucose | intracellular | 2.7.1.1, 2.7.1.2 | BF0562 or BF1751 or BF2523 | -
sucrose alpha-glucohydrolase | sucrose + H2O <=> beta-D-fructofuranose + alpha-D-glucose | intracellular | 3.2.1.20, 3.2.1.21, 3.2.1.22, 3.2.1.26, 3.2.1.48 | BF1397 | -
D-Glucoside glucohydrolase | H2O + D-glucoside <=> a primary alcohol + alpha-D-glucose | intracellular | 3.2.1.21 | BF0330 or BF0392 or BF0832 or BF0841 or BF3064 or BF4372 | -
maltose glucohydrolase | maltose + H2O <=> 2 alpha-D-glucose | intracellular | 3.2.1.20 | BF1397 or BF3828 | -
alpha-D-Glucose 6-phosphate phosphohydrolase | H2O + alpha-D-glucose 6-phosphate(2-) <=> phosphate + alpha-D-glucose | intracellular | 3.1.3.9 | BF0562 or BF1751 or BF2523 | -
ATP:D-fructose 6-phosphotransferase | H(+) + ADP + beta-D-fructofuranose 6-phosphate(2-) <=> beta-D-fructofuranose + ATP | intracellular | 2.7.1.1, 2.7.1.4 | BF2523 or BF0171 or BF3340 | -
UDP-glucose:NAD+ 6-oxidoreductase | H2O + UDP-D-glucose(2-) + 2 NAD(+) <=> 3 H(+) + 2 NADH(2-) + UDP-alpha-D-glucuronate(3-) | intracellular | 1.1.1.22 | BF1839 or BF2297 or BF3920 | -
UDP-glucuronate 4-epimerase | UDP-alpha-D-galacturonate <=> UDP-alpha-D-glucuronate(3-) | intracellular | 5.1.3.6 | BF1838 | -
cellobiose glucohydrolase | H2O + cellobiose <=> 2 beta-D-glucose | intracellular | 3.2.1.21 | BF0330 or BF0392 or BF0832 or BF0841 or BF3064 or BF4372 | -
1,4-beta-D-Glucan glucohydrolase | H2O + Cellulose <=> beta-D-glucose + Cellulose | intracellular | 3.2.1.21 | BF0330 or BF0392 or BF0832 or BF0841 or BF3064 or BF4372 | -
CTP:alpha-D-glucose-1-phosphate cytidylyltransferase | H(+) + diphosphate(3-) + CDP-D-glucose(2-) <=> H(+) + CTP(3-) + alpha-D-glucose 1-phosphate(2-) | intracellular | 2.7.7.33 | BF1534 | -
1,4-alpha-D-Glucan:orthophosphate alpha-D-glucosyltransferase | linear maltodextrin + alpha-D-glucose 1-phosphate(2-) <=> starch + phosphate | intracellular | 2.4.1.1 | BF2726 | -
1,4-alpha-D-Glucan:1,4-alpha-D-glucan 6-alpha-D-(1,4-alpha-D-glucano)-transferase | linear maltodextrin <=> starch | intracellular | 2.4.1.18 | BF2243 | -
1,4-alpha-D-Glucan glucanohydrolase | starch <=> starch + H2O | intracellular | 3.2.1.1 | BF1000 or BF3209 | -
Maltose:phosphate 1-beta-D-glucosyltransferase | maltose + phosphate <=> D-glucopyranose + beta-D-glucose 1-phosphate(2-) | intracellular | 2.4.1.8 | BF3310 | -
1,4-alpha-D-Glucan:1,4-alpha-D-glucan 4-alpha-D-glycosyltransferase | maltose <=> D-glucopyranose + linear maltodextrin | intracellular | 2.4.1.25 | BF3828 or BF1397 | -
ADP-glucose:1,4-alpha-D-glucan 4-alpha-D-glucosyltransferase | linear maltodextrin + ADP <=> ADP-D-glucose + linear maltodextrin | intracellular | 2.4.1.21 | BF1002 | -
2,6-beta-D-Fructan fructanohydrolase | H2O + Levan <=> Levan | intracellular | 3.2.1.65 | BF3342 | -

Genes: BF3812, BF0562, BF1751, BF2523, BF1839, BF2297, BF3920, BF0171, BF3340, BF0330, BF0392, BF0832, BF0841, BF3064, BF4372, BF1397, BF1534, BF1838, BF2243, BF3310, BF1000, BF3209, BF3828, BF2726, BF1002, BF3342

Subsystem: Starch and sucrose metabolism